Apolipoprotein A-I (gene APOA1, UniProt P02647, HMDBP01620, locus 11q23-q24); also called Apo-AI, ApoA-I, Apolipoprotein A-I(1-242), Apolipoprotein A1 (part 29 of 36)

Organism: Homo sapiens

Associated metabolites
TG(20:2n6/20:3n6/20:2n6) (PMID 22576368); TG(20:2n6/20:3n6/20:3n6) (PMID 22576368); TG(20:2n6/20:3n6/20:4(5Z,8Z,11Z,14Z)) (PMID 22576368); TG(20:2n6/20:3n6/22:2(13Z,16Z)) (PMID 22576368); TG(20:2n6/20:3n6/22:4(7Z,10Z,13Z,16Z)) (PMID 22576368); TG(20:2n6/20:3n6/22:5(4Z,7Z,10Z,13Z,16Z)) (PMID 22576368); TG(20:2n6/20:3n6/18:3(9Z,12Z,15Z)) (PMID 22576368); TG(20:2n6/20:3n6/18:4(6Z,9Z,12Z,15Z)) (PMID 22576368); TG(20:2n6/20:3n6/20:4(8Z,11Z,14Z,17Z)) (PMID 22576368); TG(20:2n6/20:3n6/20:5(5Z,8Z,11Z,14Z,17Z)) (PMID 22576368); TG(20:2n6/20:3n6/22:5(7Z,10Z,13Z,16Z,19Z)) (PMID 22576368); TG(20:2n6/20:3n6/22:6(4Z,7Z,10Z,13Z,16Z,19Z)) (PMID 22576368); TG(20:2n6/20:3n6/O-18:0) (PMID 22576368); TG(20:2n6/20:4(5Z,8Z,11Z,14Z)/20:2n6) (PMID 22576368); TG(20:2n6/20:4(5Z,8Z,11Z,14Z)/20:3n6) (PMID 22576368); TG(20:2n6/20:4(5Z,8Z,11Z,14Z)/20:4(5Z,8Z,11Z,14Z)) (PMID 22576368); TG(20:2n6/20:4(5Z,8Z,11Z,14Z)/22:2(13Z,16Z)) (PMID 22576368); TG(20:2n6/20:4(5Z,8Z,11Z,14Z)/22:4(7Z,10Z,13Z,16Z)) (PMID 22576368); TG(20:2n6/20:4(5Z,8Z,11Z,14Z)/22:5(4Z,7Z,10Z,13Z,16Z)) (PMID 22576368); TG(20:2n6/20:4(5Z,8Z,11Z,14Z)/18:3(9Z,12Z,15Z)) (PMID 22576368); TG(20:2n6/20:4(5Z,8Z,11Z,14Z)/18:4(6Z,9Z,12Z,15Z)) (PMID 22576368); TG(20:2n6/20:4(5Z,8Z,11Z,14Z)/20:4(8Z,11Z,14Z,17Z)) (PMID 22576368); TG(20:2n6/20:4(5Z,8Z,11Z,14Z)/20:5(5Z,8Z,11Z,14Z,17Z)) (PMID 22576368); TG(20:2n6/20:4(5Z,8Z,11Z,14Z)/22:5(7Z,10Z,13Z,16Z,19Z)) (PMID 22576368); TG(20:2n6/20:4(5Z,8Z,11Z,14Z)/22:6(4Z,7Z,10Z,13Z,16Z,19Z)) (PMID 22576368); TG(20:2n6/20:4(5Z,8Z,11Z,14Z)/O-18:0) (PMID 22576368); TG(20:2n6/22:2(13Z,16Z)/20:2n6) (PMID 22576368); TG(20:2n6/22:2(13Z,16Z)/20:3n6) (PMID 22576368); TG(20:2n6/22:2(13Z,16Z)/20:4(5Z,8Z,11Z,14Z)) (PMID 22576368); TG(20:2n6/22:2(13Z,16Z)/22:2(13Z,16Z)) (PMID 22576368); TG(20:2n6/22:2(13Z,16Z)/22:4(7Z,10Z,13Z,16Z)) (PMID 22576368); TG(20:2n6/22:2(13Z,16Z)/22:5(4Z,7Z,10Z,13Z,16Z)) (PMID 22576368); TG(20:2n6/22:2(13Z,16Z)/18:3(9Z,12Z,15Z)) (PMID 22576368); TG(20:2n6/22:2(13Z,16Z)/18:4(6Z,9Z,12Z,15Z)) (PMID 22576368); TG(20:2n6/22:2(13Z,16Z)/20:4(8Z,11Z,14Z,17Z)) (PMID 22576368); TG(20:2n6/22:2(13Z,16Z)/20:5(5Z,8Z,11Z,14Z,17Z)) (PMID 22576368); TG(20:2n6/22:2(13Z,16Z)/22:5(7Z,10Z,13Z,16Z,19Z)) (PMID 22576368); TG(20:2n6/22:2(13Z,16Z)/22:6(4Z,7Z,10Z,13Z,16Z,19Z)) (PMID 22576368); TG(20:2n6/22:2(13Z,16Z)/O-18:0) (PMID 22576368); TG(20:2n6/22:4(7Z,10Z,13Z,16Z)/20:2n6) (PMID 22576368); TG(20:2n6/22:4(7Z,10Z,13Z,16Z)/20:3n6) (PMID 22576368); TG(20:2n6/22:4(7Z,10Z,13Z,16Z)/20:4(5Z,8Z,11Z,14Z)) (PMID 22576368); TG(20:2n6/22:4(7Z,10Z,13Z,16Z)/22:2(13Z,16Z)) (PMID 22576368); TG(20:2n6/22:4(7Z,10Z,13Z,16Z)/22:4(7Z,10Z,13Z,16Z)) (PMID 22576368); TG(20:2n6/22:4(7Z,10Z,13Z,16Z)/22:5(4Z,7Z,10Z,13Z,16Z)) (PMID 22576368); TG(20:2n6/22:4(7Z,10Z,13Z,16Z)/18:3(9Z,12Z,15Z)) (PMID 22576368); TG(20:2n6/22:4(7Z,10Z,13Z,16Z)/18:4(6Z,9Z,12Z,15Z)) (PMID 22576368); TG(20:2n6/22:4(7Z,10Z,13Z,16Z)/20:4(8Z,11Z,14Z,17Z)) (PMID 22576368); TG(20:2n6/22:4(7Z,10Z,13Z,16Z)/20:5(5Z,8Z,11Z,14Z,17Z)) (PMID 22576368); TG(20:2n6/22:4(7Z,10Z,13Z,16Z)/22:5(7Z,10Z,13Z,16Z,19Z)) (PMID 22576368); TG(20:2n6/22:4(7Z,10Z,13Z,16Z)/22:6(4Z,7Z,10Z,13Z,16Z,19Z)) (PMID 22576368); TG(20:2n6/22:4(7Z,10Z,13Z,16Z)/O-18:0) (PMID 22576368); TG(20:2n6/22:5(4Z,7Z,10Z,13Z,16Z)/20:2n6) (PMID 22576368); TG(20:2n6/22:5(4Z,7Z,10Z,13Z,16Z)/20:3n6) (PMID 22576368); TG(20:2n6/22:5(4Z,7Z,10Z,13Z,16Z)/20:4(5Z,8Z,11Z,14Z)) (PMID 22576368); TG(20:2n6/22:5(4Z,7Z,10Z,13Z,16Z)/22:2(13Z,16Z)) (PMID 22576368); TG(20:2n6/22:5(4Z,7Z,10Z,13Z,16Z)/22:4(7Z,10Z,13Z,16Z)) (PMID 22576368); TG(20:2n6/22:5(4Z,7Z,10Z,13Z,16Z)/22:5(4Z,7Z,10Z,13Z,16Z)) (PMID 22576368); TG(20:2n6/22:5(4Z,7Z,10Z,13Z,16Z)/18:3(9Z,12Z,15Z)) (PMID 22576368); TG(20:2n6/22:5(4Z,7Z,10Z,13Z,16Z)/18:4(6Z,9Z,12Z,15Z)) (PMID 22576368); TG(20:2n6/22:5(4Z,7Z,10Z,13Z,16Z)/20:4(8Z,11Z,14Z,17Z)) (PMID 22576368); TG(20:2n6/22:5(4Z,7Z,10Z,13Z,16Z)/20:5(5Z,8Z,11Z,14Z,17Z)) (PMID 22576368); TG(20:2n6/22:5(4Z,7Z,10Z,13Z,16Z)/22:5(7Z,10Z,13Z,16Z,19Z)) (PMID 22576368); TG(20:2n6/22:5(4Z,7Z,10Z,13Z,16Z)/22:6(4Z,7Z,10Z,13Z,16Z,19Z)) (PMID 22576368); TG(20:2n6/22:5(4Z,7Z,10Z,13Z,16Z)/O-18:0) (PMID 22576368); TG(20:2n6/18:3(9Z,12Z,15Z)/20:2n6) (PMID 22576368); TG(20:2n6/18:3(9Z,12Z,15Z)/20:3n6) (PMID 22576368); TG(20:2n6/18:3(9Z,12Z,15Z)/20:4(5Z,8Z,11Z,14Z)) (PMID 22576368); TG(20:2n6/18:3(9Z,12Z,15Z)/22:2(13Z,16Z)) (PMID 22576368); TG(20:2n6/18:3(9Z,12Z,15Z)/22:4(7Z,10Z,13Z,16Z)) (PMID 22576368); TG(20:2n6/18:3(9Z,12Z,15Z)/22:5(4Z,7Z,10Z,13Z,16Z)) (PMID 22576368); TG(20:2n6/18:3(9Z,12Z,15Z)/18:3(9Z,12Z,15Z)) (PMID 22576368); TG(20:2n6/18:3(9Z,12Z,15Z)/18:4(6Z,9Z,12Z,15Z)) (PMID 22576368); TG(20:2n6/18:3(9Z,12Z,15Z)/20:4(8Z,11Z,14Z,17Z)) (PMID 22576368); TG(20:2n6/18:3(9Z,12Z,15Z)/20:5(5Z,8Z,11Z,14Z,17Z)) (PMID 22576368); TG(20:2n6/18:3(9Z,12Z,15Z)/22:5(7Z,10Z,13Z,16Z,19Z)) (PMID 22576368); TG(20:2n6/18:3(9Z,12Z,15Z)/22:6(4Z,7Z,10Z,13Z,16Z,19Z)) (PMID 22576368); TG(20:2n6/18:3(9Z,12Z,15Z)/O-18:0) (PMID 22576368); TG(20:2n6/18:4(6Z,9Z,12Z,15Z)/20:2n6) (PMID 22576368); TG(20:2n6/18:4(6Z,9Z,12Z,15Z)/20:3n6) (PMID 22576368); TG(20:2n6/18:4(6Z,9Z,12Z,15Z)/20:4(5Z,8Z,11Z,14Z)) (PMID 22576368); TG(20:2n6/18:4(6Z,9Z,12Z,15Z)/22:2(13Z,16Z)) (PMID 22576368); TG(20:2n6/18:4(6Z,9Z,12Z,15Z)/22:4(7Z,10Z,13Z,16Z)) (PMID 22576368); TG(20:2n6/18:4(6Z,9Z,12Z,15Z)/22:5(4Z,7Z,10Z,13Z,16Z)) (PMID 22576368); TG(20:2n6/18:4(6Z,9Z,12Z,15Z)/18:3(9Z,12Z,15Z)) (PMID 22576368); TG(20:2n6/18:4(6Z,9Z,12Z,15Z)/18:4(6Z,9Z,12Z,15Z)) (PMID 22576368); TG(20:2n6/18:4(6Z,9Z,12Z,15Z)/20:4(8Z,11Z,14Z,17Z)) (PMID 22576368); TG(20:2n6/18:4(6Z,9Z,12Z,15Z)/20:5(5Z,8Z,11Z,14Z,17Z)) (PMID 22576368); TG(20:2n6/18:4(6Z,9Z,12Z,15Z)/22:5(7Z,10Z,13Z,16Z,19Z)) (PMID 22576368); TG(20:2n6/18:4(6Z,9Z,12Z,15Z)/22:6(4Z,7Z,10Z,13Z,16Z,19Z)) (PMID 22576368); TG(20:2n6/18:4(6Z,9Z,12Z,15Z)/O-18:0) (PMID 22576368); TG(20:2n6/20:4(8Z,11Z,14Z,17Z)/20:2n6) (PMID 22576368); TG(20:2n6/20:4(8Z,11Z,14Z,17Z)/20:3n6) (PMID 22576368); TG(20:2n6/20:4(8Z,11Z,14Z,17Z)/20:4(5Z,8Z,11Z,14Z)) (PMID 22576368); TG(20:2n6/20:4(8Z,11Z,14Z,17Z)/22:2(13Z,16Z)) (PMID 22576368); TG(20:2n6/20:4(8Z,11Z,14Z,17Z)/22:4(7Z,10Z,13Z,16Z)) (PMID 22576368); TG(20:2n6/20:4(8Z,11Z,14Z,17Z)/22:5(4Z,7Z,10Z,13Z,16Z)) (PMID 22576368); TG(20:2n6/20:4(8Z,11Z,14Z,17Z)/18:3(9Z,12Z,15Z)) (PMID 22576368); TG(20:2n6/20:4(8Z,11Z,14Z,17Z)/18:4(6Z,9Z,12Z,15Z)) (PMID 22576368); TG(20:2n6/20:4(8Z,11Z,14Z,17Z)/20:4(8Z,11Z,14Z,17Z)) (PMID 22576368); TG(20:2n6/20:4(8Z,11Z,14Z,17Z)/20:5(5Z,8Z,11Z,14Z,17Z)) (PMID 22576368); TG(20:2n6/20:4(8Z,11Z,14Z,17Z)/22:5(7Z,10Z,13Z,16Z,19Z)) (PMID 22576368); TG(20:2n6/20:4(8Z,11Z,14Z,17Z)/22:6(4Z,7Z,10Z,13Z,16Z,19Z)) (PMID 22576368); TG(20:2n6/20:4(8Z,11Z,14Z,17Z)/O-18:0) (PMID 22576368); TG(20:2n6/20:5(5Z,8Z,11Z,14Z,17Z)/20:2n6) (PMID 22576368); TG(20:2n6/20:5(5Z,8Z,11Z,14Z,17Z)/20:3n6) (PMID 22576368); TG(20:2n6/20:5(5Z,8Z,11Z,14Z,17Z)/20:4(5Z,8Z,11Z,14Z)) (PMID 22576368); TG(20:2n6/20:5(5Z,8Z,11Z,14Z,17Z)/22:2(13Z,16Z)) (PMID 22576368); TG(20:2n6/20:5(5Z,8Z,11Z,14Z,17Z)/22:4(7Z,10Z,13Z,16Z)) (PMID 22576368); TG(20:2n6/20:5(5Z,8Z,11Z,14Z,17Z)/22:5(4Z,7Z,10Z,13Z,16Z)) (PMID 22576368); TG(20:2n6/20:5(5Z,8Z,11Z,14Z,17Z)/18:3(9Z,12Z,15Z)) (PMID 22576368); TG(20:2n6/20:5(5Z,8Z,11Z,14Z,17Z)/18:4(6Z,9Z,12Z,15Z)) (PMID 22576368); TG(20:2n6/20:5(5Z,8Z,11Z,14Z,17Z)/20:4(8Z,11Z,14Z,17Z)) (PMID 22576368); TG(20:2n6/20:5(5Z,8Z,11Z,14Z,17Z)/20:5(5Z,8Z,11Z,14Z,17Z)) (PMID 22576368); TG(20:2n6/20:5(5Z,8Z,11Z,14Z,17Z)/22:5(7Z,10Z,13Z,16Z,19Z)) (PMID 22576368); TG(20:2n6/20:5(5Z,8Z,11Z,14Z,17Z)/22:6(4Z,7Z,10Z,13Z,16Z,19Z)) (PMID 22576368); TG(20:2n6/20:5(5Z,8Z,11Z,14Z,17Z)/O-18:0) (PMID 22576368); TG(20:2n6/22:5(7Z,10Z,13Z,16Z,19Z)/20:2n6) (PMID 22576368); TG(20:2n6/22:5(7Z,10Z,13Z,16Z,19Z)/20:3n6) (PMID 22576368); TG(20:2n6/22:5(7Z,10Z,13Z,16Z,19Z)/20:4(5Z,8Z,11Z,14Z)) (PMID 22576368); TG(20:2n6/22:5(7Z,10Z,13Z,16Z,19Z)/22:2(13Z,16Z)) (PMID 22576368); TG(20:2n6/22:5(7Z,10Z,13Z,16Z,19Z)/22:4(7Z,10Z,13Z,16Z)) (PMID 22576368); TG(20:2n6/22:5(7Z,10Z,13Z,16Z,19Z)/22:5(4Z,7Z,10Z,13Z,16Z)) (PMID 22576368); TG(20:2n6/22:5(7Z,10Z,13Z,16Z,19Z)/18:3(9Z,12Z,15Z)) (PMID 22576368); TG(20:2n6/22:5(7Z,10Z,13Z,16Z,19Z)/18:4(6Z,9Z,12Z,15Z)) (PMID 22576368); TG(20:2n6/22:5(7Z,10Z,13Z,16Z,19Z)/20:4(8Z,11Z,14Z,17Z)) (PMID 22576368); TG(20:2n6/22:5(7Z,10Z,13Z,16Z,19Z)/20:5(5Z,8Z,11Z,14Z,17Z)) (PMID 22576368); TG(20:2n6/22:5(7Z,10Z,13Z,16Z,19Z)/22:5(7Z,10Z,13Z,16Z,19Z)) (PMID 22576368); TG(20:2n6/22:5(7Z,10Z,13Z,16Z,19Z)/22:6(4Z,7Z,10Z,13Z,16Z,19Z)) (PMID 22576368); TG(20:2n6/22:5(7Z,10Z,13Z,16Z,19Z)/O-18:0) (PMID 22576368); TG(20:2n6/22:6(4Z,7Z,10Z,13Z,16Z,19Z)/20:2n6) (PMID 22576368); TG(20:2n6/22:6(4Z,7Z,10Z,13Z,16Z,19Z)/20:3n6) (PMID 22576368); TG(20:2n6/22:6(4Z,7Z,10Z,13Z,16Z,19Z)/20:4(5Z,8Z,11Z,14Z)) (PMID 22576368); TG(20:2n6/22:6(4Z,7Z,10Z,13Z,16Z,19Z)/22:2(13Z,16Z)) (PMID 22576368); TG(20:2n6/22:6(4Z,7Z,10Z,13Z,16Z,19Z)/22:4(7Z,10Z,13Z,16Z)) (PMID 22576368); TG(20:2n6/22:6(4Z,7Z,10Z,13Z,16Z,19Z)/22:5(4Z,7Z,10Z,13Z,16Z)) (PMID 22576368); TG(20:2n6/22:6(4Z,7Z,10Z,13Z,16Z,19Z)/18:3(9Z,12Z,15Z)) (PMID 22576368); TG(20:2n6/22:6(4Z,7Z,10Z,13Z,16Z,19Z)/18:4(6Z,9Z,12Z,15Z)) (PMID 22576368); TG(20:2n6/22:6(4Z,7Z,10Z,13Z,16Z,19Z)/20:4(8Z,11Z,14Z,17Z)) (PMID 22576368); TG(20:2n6/22:6(4Z,7Z,10Z,13Z,16Z,19Z)/20:5(5Z,8Z,11Z,14Z,17Z)) (PMID 22576368); TG(20:2n6/22:6(4Z,7Z,10Z,13Z,16Z,19Z)/22:5(7Z,10Z,13Z,16Z,19Z)) (PMID 22576368); TG(20:2n6/22:6(4Z,7Z,10Z,13Z,16Z,19Z)/22:6(4Z,7Z,10Z,13Z,16Z,19Z)) (PMID 22576368); TG(20:2n6/22:6(4Z,7Z,10Z,13Z,16Z,19Z)/O-18:0) (PMID 22576368); TG(20:2n6/O-18:0/20:2n6) (PMID 22576368); TG(20:2n6/O-18:0/20:3n6) (PMID 22576368); TG(20:2n6/O-18:0/20:4(5Z,8Z,11Z,14Z)) (PMID 22576368); TG(20:2n6/O-18:0/22:2(13Z,16Z)) (PMID 22576368); TG(20:2n6/O-18:0/22:4(7Z,10Z,13Z,16Z)) (PMID 22576368); TG(20:2n6/O-18:0/22:5(4Z,7Z,10Z,13Z,16Z)) (PMID 22576368); TG(20:2n6/O-18:0/18:3(9Z,12Z,15Z)) (PMID 22576368); TG(20:2n6/O-18:0/18:4(6Z,9Z,12Z,15Z)) (PMID 22576368); TG(20:2n6/O-18:0/20:4(8Z,11Z,14Z,17Z)) (PMID 22576368); TG(20:2n6/O-18:0/20:5(5Z,8Z,11Z,14Z,17Z)) (PMID 22576368); TG(20:2n6/O-18:0/22:5(7Z,10Z,13Z,16Z,19Z)) (PMID 22576368); TG(20:2n6/O-18:0/22:6(4Z,7Z,10Z,13Z,16Z,19Z)) (PMID 22576368); TG(20:3n6/14:0/20:3n6) (PMID 22576368); TG(20:3n6/14:0/20:4(5Z,8Z,11Z,14Z)) (PMID 22576368); TG(20:3n6/14:0/22:2(13Z,16Z)) (PMID 22576368); TG(20:3n6/14:0/22:4(7Z,10Z,13Z,16Z)) (PMID 22576368); TG(20:3n6/14:0/22:5(4Z,7Z,10Z,13Z,16Z)) (PMID 22576368); TG(20:3n6/14:0/18:3(9Z,12Z,15Z)) (PMID 22576368); TG(20:3n6/14:0/18:4(6Z,9Z,12Z,15Z)) (PMID 22576368); TG(20:3n6/14:0/20:4(8Z,11Z,14Z,17Z)) (PMID 22576368); TG(20:3n6/14:0/20:5(5Z,8Z,11Z,14Z,17Z)) (PMID 22576368); TG(20:3n6/14:0/22:5(7Z,10Z,13Z,16Z,19Z)) (PMID 22576368); TG(20:3n6/14:0/22:6(4Z,7Z,10Z,13Z,16Z,19Z)) (PMID 22576368); TG(20:3n6/14:0/O-18:0) (PMID 22576368); TG(20:3n6/15:0/20:3n6) (PMID 22576368); TG(20:3n6/15:0/20:4(5Z,8Z,11Z,14Z)) (PMID 22576368); TG(20:3n6/15:0/22:2(13Z,16Z)) (PMID 22576368); TG(20:3n6/15:0/22:4(7Z,10Z,13Z,16Z)) (PMID 22576368); TG(20:3n6/15:0/22:5(4Z,7Z,10Z,13Z,16Z)) (PMID 22576368); TG(20:3n6/15:0/18:3(9Z,12Z,15Z)) (PMID 22576368); TG(20:3n6/15:0/18:4(6Z,9Z,12Z,15Z)) (PMID 22576368); TG(20:3n6/15:0/20:4(8Z,11Z,14Z,17Z)) (PMID 22576368); TG(20:3n6/15:0/20:5(5Z,8Z,11Z,14Z,17Z)) (PMID 22576368); TG(20:3n6/15:0/22:5(7Z,10Z,13Z,16Z,19Z)) (PMID 22576368); TG(20:3n6/15:0/22:6(4Z,7Z,10Z,13Z,16Z,19Z)) (PMID 22576368); TG(20:3n6/15:0/O-18:0) (PMID 22576368); TG(20:3n6/16:0/20:3n6) (PMID 22576368); TG(20:3n6/16:0/20:4(5Z,8Z,11Z,14Z)) (PMID 22576368); TG(20:3n6/16:0/22:2(13Z,16Z)) (PMID 22576368); TG(20:3n6/16:0/22:4(7Z,10Z,13Z,16Z)) (PMID 22576368); TG(20:3n6/16:0/22:5(4Z,7Z,10Z,13Z,16Z)) (PMID 22576368); TG(20:3n6/16:0/18:3(9Z,12Z,15Z)) (PMID 22576368); TG(20:3n6/16:0/18:4(6Z,9Z,12Z,15Z)) (PMID 22576368); TG(20:3n6/16:0/20:4(8Z,11Z,14Z,17Z)) (PMID 22576368); TG(20:3n6/16:0/20:5(5Z,8Z,11Z,14Z,17Z)) (PMID 22576368); TG(20:3n6/16:0/22:5(7Z,10Z,13Z,16Z,19Z)) (PMID 22576368); TG(20:3n6/16:0/22:6(4Z,7Z,10Z,13Z,16Z,19Z)) (PMID 22576368); TG(20:3n6/16:0/O-18:0) (PMID 22576368); TG(20:3n6/18:0/20:3n6) (PMID 22576368); TG(20:3n6/18:0/20:4(5Z,8Z,11Z,14Z)) (PMID 22576368); TG(20:3n6/18:0/22:2(13Z,16Z)) (PMID 22576368); TG(20:3n6/18:0/22:4(7Z,10Z,13Z,16Z)) (PMID 22576368); TG(20:3n6/18:0/22:5(4Z,7Z,10Z,13Z,16Z)) (PMID 22576368); TG(20:3n6/18:0/18:3(9Z,12Z,15Z)) (PMID 22576368); TG(20:3n6/18:0/18:4(6Z,9Z,12Z,15Z)) (PMID 22576368); TG(20:3n6/18:0/20:4(8Z,11Z,14Z,17Z)) (PMID 22576368); TG(20:3n6/18:0/20:5(5Z,8Z,11Z,14Z,17Z)) (PMID 22576368); TG(20:3n6/18:0/22:5(7Z,10Z,13Z,16Z,19Z)) (PMID 22576368); TG(20:3n6/18:0/22:6(4Z,7Z,10Z,13Z,16Z,19Z)) (PMID 22576368); TG(20:3n6/18:0/O-18:0) (PMID 22576368); TG(20:3n6/20:0/20:3n6) (PMID 22576368); TG(20:3n6/20:0/20:4(5Z,8Z,11Z,14Z)) (PMID 22576368); TG(20:3n6/20:0/22:2(13Z,16Z)) (PMID 22576368); TG(20:3n6/20:0/22:4(7Z,10Z,13Z,16Z)) (PMID 22576368); TG(20:3n6/20:0/22:5(4Z,7Z,10Z,13Z,16Z)) (PMID 22576368); TG(20:3n6/20:0/18:3(9Z,12Z,15Z)) (PMID 22576368); TG(20:3n6/20:0/18:4(6Z,9Z,12Z,15Z)) (PMID 22576368); TG(20:3n6/20:0/20:4(8Z,11Z,14Z,17Z)) (PMID 22576368); TG(20:3n6/20:0/20:5(5Z,8Z,11Z,14Z,17Z)) (PMID 22576368); TG(20:3n6/20:0/22:5(7Z,10Z,13Z,16Z,19Z)) (PMID 22576368); TG(20:3n6/20:0/22:6(4Z,7Z,10Z,13Z,16Z,19Z)) (PMID 22576368); TG(20:3n6/20:0/O-18:0) (PMID 22576368); TG(20:3n6/22:0/20:3n6) (PMID 22576368); TG(20:3n6/22:0/20:4(5Z,8Z,11Z,14Z)) (PMID 22576368); TG(20:3n6/22:0/22:2(13Z,16Z)) (PMID 22576368); TG(20:3n6/22:0/22:4(7Z,10Z,13Z,16Z)) (PMID 22576368); TG(20:3n6/22:0/22:5(4Z,7Z,10Z,13Z,16Z)) (PMID 22576368); TG(20:3n6/22:0/18:3(9Z,12Z,15Z)) (PMID 22576368); TG(20:3n6/22:0/18:4(6Z,9Z,12Z,15Z)) (PMID 22576368); TG(20:3n6/22:0/20:4(8Z,11Z,14Z,17Z)) (PMID 22576368); TG(20:3n6/22:0/20:5(5Z,8Z,11Z,14Z,17Z)) (PMID 22576368); TG(20:3n6/22:0/22:5(7Z,10Z,13Z,16Z,19Z)) (PMID 22576368); TG(20:3n6/22:0/22:6(4Z,7Z,10Z,13Z,16Z,19Z)) (PMID 22576368); TG(20:3n6/22:0/O-18:0) (PMID 22576368); TG(20:3n6/24:0/20:3n6) (PMID 22576368); TG(20:3n6/24:0/20:4(5Z,8Z,11Z,14Z)) (PMID 22576368); TG(20:3n6/24:0/22:2(13Z,16Z)) (PMID 22576368); TG(20:3n6/24:0/22:4(7Z,10Z,13Z,16Z)) (PMID 22576368); TG(20:3n6/24:0/22:5(4Z,7Z,10Z,13Z,16Z)) (PMID 22576368); TG(20:3n6/24:0/18:3(9Z,12Z,15Z)) (PMID 22576368); TG(20:3n6/24:0/18:4(6Z,9Z,12Z,15Z)) (PMID 22576368); TG(20:3n6/24:0/20:4(8Z,11Z,14Z,17Z)) (PMID 22576368); TG(20:3n6/24:0/20:5(5Z,8Z,11Z,14Z,17Z)) (PMID 22576368); TG(20:3n6/24:0/22:5(7Z,10Z,13Z,16Z,19Z)) (PMID 22576368); TG(20:3n6/24:0/22:6(4Z,7Z,10Z,13Z,16Z,19Z)) (PMID 22576368); TG(20:3n6/24:0/O-18:0) (PMID 22576368); TG(20:3n6/14:1(9Z)/20:3n6) (PMID 22576368); TG(20:3n6/14:1(9Z)/20:4(5Z,8Z,11Z,14Z)) (PMID 22576368); TG(20:3n6/14:1(9Z)/22:2(13Z,16Z)) (PMID 22576368); TG(20:3n6/14:1(9Z)/22:4(7Z,10Z,13Z,16Z)) (PMID 22576368); TG(20:3n6/14:1(9Z)/22:5(4Z,7Z,10Z,13Z,16Z)) (PMID 22576368); TG(20:3n6/14:1(9Z)/18:3(9Z,12Z,15Z)) (PMID 22576368); TG(20:3n6/14:1(9Z)/18:4(6Z,9Z,12Z,15Z)) (PMID 22576368); TG(20:3n6/14:1(9Z)/20:4(8Z,11Z,14Z,17Z)) (PMID 22576368); TG(20:3n6/14:1(9Z)/20:5(5Z,8Z,11Z,14Z,17Z)) (PMID 22576368); TG(20:3n6/14:1(9Z)/22:5(7Z,10Z,13Z,16Z,19Z)) (PMID 22576368); TG(20:3n6/14:1(9Z)/22:6(4Z,7Z,10Z,13Z,16Z,19Z)) (PMID 22576368); TG(20:3n6/14:1(9Z)/O-18:0) (PMID 22576368); TG(20:3n6/16:1(9Z)/20:3n6) (PMID 22576368); TG(20:3n6/16:1(9Z)/20:4(5Z,8Z,11Z,14Z)) (PMID 22576368); TG(20:3n6/16:1(9Z)/22:2(13Z,16Z)) (PMID 22576368); TG(20:3n6/16:1(9Z)/22:4(7Z,10Z,13Z,16Z)) (PMID 22576368); TG(20:3n6/16:1(9Z)/22:5(4Z,7Z,10Z,13Z,16Z)) (PMID 22576368); TG(20:3n6/16:1(9Z)/18:3(9Z,12Z,15Z)) (PMID 22576368); TG(20:3n6/16:1(9Z)/18:4(6Z,9Z,12Z,15Z)) (PMID 22576368); TG(20:3n6/16:1(9Z)/20:4(8Z,11Z,14Z,17Z)) (PMID 22576368); TG(20:3n6/16:1(9Z)/20:5(5Z,8Z,11Z,14Z,17Z)) (PMID 22576368); TG(20:3n6/16:1(9Z)/22:5(7Z,10Z,13Z,16Z,19Z)) (PMID 22576368); TG(20:3n6/16:1(9Z)/22:6(4Z,7Z,10Z,13Z,16Z,19Z)) (PMID 22576368); TG(20:3n6/16:1(9Z)/O-18:0) (PMID 22576368); TG(20:3n6/18:1(11Z)/20:3n6) (PMID 22576368); TG(20:3n6/18:1(11Z)/20:4(5Z,8Z,11Z,14Z)) (PMID 22576368); TG(20:3n6/18:1(11Z)/22:2(13Z,16Z)) (PMID 22576368); TG(20:3n6/18:1(11Z)/22:4(7Z,10Z,13Z,16Z)) (PMID 22576368); TG(20:3n6/18:1(11Z)/22:5(4Z,7Z,10Z,13Z,16Z)) (PMID 22576368); TG(20:3n6/18:1(11Z)/18:3(9Z,12Z,15Z)) (PMID 22576368); TG(20:3n6/18:1(11Z)/18:4(6Z,9Z,12Z,15Z)) (PMID 22576368); TG(20:3n6/18:1(11Z)/20:4(8Z,11Z,14Z,17Z)) (PMID 22576368); TG(20:3n6/18:1(11Z)/20:5(5Z,8Z,11Z,14Z,17Z)) (PMID 22576368); TG(20:3n6/18:1(11Z)/22:5(7Z,10Z,13Z,16Z,19Z)) (PMID 22576368); TG(20:3n6/18:1(11Z)/22:6(4Z,7Z,10Z,13Z,16Z,19Z)) (PMID 22576368); TG(20:3n6/18:1(11Z)/O-18:0) (PMID 22576368); TG(20:3n6/18:1(9Z)/20:3n6) (PMID 22576368); TG(20:3n6/18:1(9Z)/20:4(5Z,8Z,11Z,14Z)) (PMID 22576368); TG(20:3n6/18:1(9Z)/22:2(13Z,16Z)) (PMID 22576368); TG(20:3n6/18:1(9Z)/22:4(7Z,10Z,13Z,16Z)) (PMID 22576368); TG(20:3n6/18:1(9Z)/22:5(4Z,7Z,10Z,13Z,16Z)) (PMID 22576368); TG(20:3n6/18:1(9Z)/18:3(9Z,12Z,15Z)) (PMID 22576368); TG(20:3n6/18:1(9Z)/18:4(6Z,9Z,12Z,15Z)) (PMID 22576368); TG(20:3n6/18:1(9Z)/20:4(8Z,11Z,14Z,17Z)) (PMID 22576368); TG(20:3n6/18:1(9Z)/20:5(5Z,8Z,11Z,14Z,17Z)) (PMID 22576368); TG(20:3n6/18:1(9Z)/22:5(7Z,10Z,13Z,16Z,19Z)) (PMID 22576368); TG(20:3n6/18:1(9Z)/22:6(4Z,7Z,10Z,13Z,16Z,19Z)) (PMID 22576368); TG(20:3n6/18:1(9Z)/O-18:0) (PMID 22576368); TG(20:3n6/20:1(11Z)/20:3n6) (PMID 22576368); TG(20:3n6/20:1(11Z)/20:4(5Z,8Z,11Z,14Z)) (PMID 22576368); TG(20:3n6/20:1(11Z)/22:2(13Z,16Z)) (PMID 22576368); TG(20:3n6/20:1(11Z)/22:4(7Z,10Z,13Z,16Z)) (PMID 22576368); TG(20:3n6/20:1(11Z)/22:5(4Z,7Z,10Z,13Z,16Z)) (PMID 22576368); TG(20:3n6/20:1(11Z)/18:3(9Z,12Z,15Z)) (PMID 22576368); TG(20:3n6/20:1(11Z)/18:4(6Z,9Z,12Z,15Z)) (PMID 22576368); TG(20:3n6/20:1(11Z)/20:4(8Z,11Z,14Z,17Z)) (PMID 22576368); TG(20:3n6/20:1(11Z)/20:5(5Z,8Z,11Z,14Z,17Z)) (PMID 22576368); TG(20:3n6/20:1(11Z)/22:5(7Z,10Z,13Z,16Z,19Z)) (PMID 22576368); TG(20:3n6/20:1(11Z)/22:6(4Z,7Z,10Z,13Z,16Z,19Z)) (PMID 22576368); TG(20:3n6/20:1(11Z)/O-18:0) (PMID 22576368); TG(20:3n6/20:3(5Z,8Z,11Z)/20:3n6) (PMID 22576368); TG(20:3n6/20:3(5Z,8Z,11Z)/20:4(5Z,8Z,11Z,14Z)) (PMID 22576368); TG(20:3n6/20:3(5Z,8Z,11Z)/22:2(13Z,16Z)) (PMID 22576368); TG(20:3n6/20:3(5Z,8Z,11Z)/22:4(7Z,10Z,13Z,16Z)) (PMID 22576368); TG(20:3n6/20:3(5Z,8Z,11Z)/22:5(4Z,7Z,10Z,13Z,16Z)) (PMID 22576368); TG(20:3n6/20:3(5Z,8Z,11Z)/18:3(9Z,12Z,15Z)) (PMID 22576368); TG(20:3n6/20:3(5Z,8Z,11Z)/18:4(6Z,9Z,12Z,15Z)) (PMID 22576368); TG(20:3n6/20:3(5Z,8Z,11Z)/20:4(8Z,11Z,14Z,17Z)) (PMID 22576368); TG(20:3n6/20:3(5Z,8Z,11Z)/20:5(5Z,8Z,11Z,14Z,17Z)) (PMID 22576368); TG(20:3n6/20:3(5Z,8Z,11Z)/22:5(7Z,10Z,13Z,16Z,19Z)) (PMID 22576368); TG(20:3n6/20:3(5Z,8Z,11Z)/22:6(4Z,7Z,10Z,13Z,16Z,19Z)) (PMID 22576368); TG(20:3n6/20:3(5Z,8Z,11Z)/O-18:0) (PMID 22576368); TG(20:3n6/22:1(13Z)/20:3n6) (PMID 22576368); TG(20:3n6/22:1(13Z)/20:4(5Z,8Z,11Z,14Z)) (PMID 22576368); TG(20:3n6/22:1(13Z)/22:2(13Z,16Z)) (PMID 22576368); TG(20:3n6/22:1(13Z)/22:4(7Z,10Z,13Z,16Z)) (PMID 22576368); TG(20:3n6/22:1(13Z)/22:5(4Z,7Z,10Z,13Z,16Z)) (PMID 22576368); TG(20:3n6/22:1(13Z)/18:3(9Z,12Z,15Z)) (PMID 22576368); TG(20:3n6/22:1(13Z)/18:4(6Z,9Z,12Z,15Z)) (PMID 22576368); TG(20:3n6/22:1(13Z)/20:4(8Z,11Z,14Z,17Z)) (PMID 22576368); TG(20:3n6/22:1(13Z)/20:5(5Z,8Z,11Z,14Z,17Z)) (PMID 22576368); TG(20:3n6/22:1(13Z)/22:5(7Z,10Z,13Z,16Z,19Z)) (PMID 22576368); TG(20:3n6/22:1(13Z)/22:6(4Z,7Z,10Z,13Z,16Z,19Z)) (PMID 22576368); TG(20:3n6/22:1(13Z)/O-18:0) (PMID 22576368); TG(20:3n6/24:1(15Z)/20:3n6) (PMID 22576368); TG(20:3n6/24:1(15Z)/20:4(5Z,8Z,11Z,14Z)) (PMID 22576368); TG(20:3n6/24:1(15Z)/22:2(13Z,16Z)) (PMID 22576368); TG(20:3n6/24:1(15Z)/22:4(7Z,10Z,13Z,16Z)) (PMID 22576368); TG(20:3n6/24:1(15Z)/22:5(4Z,7Z,10Z,13Z,16Z)) (PMID 22576368); TG(20:3n6/24:1(15Z)/18:3(9Z,12Z,15Z)) (PMID 22576368); TG(20:3n6/24:1(15Z)/18:4(6Z,9Z,12Z,15Z)) (PMID 22576368); TG(20:3n6/24:1(15Z)/20:4(8Z,11Z,14Z,17Z)) (PMID 22576368); TG(20:3n6/24:1(15Z)/20:5(5Z,8Z,11Z,14Z,17Z)) (PMID 22576368); TG(20:3n6/24:1(15Z)/22:5(7Z,10Z,13Z,16Z,19Z)) (PMID 22576368); TG(20:3n6/24:1(15Z)/22:6(4Z,7Z,10Z,13Z,16Z,19Z)) (PMID 22576368); TG(20:3n6/24:1(15Z)/O-18:0) (PMID 22576368); TG(20:3n6/18:2(9Z,12Z)/20:3n6) (PMID 22576368); TG(20:3n6/18:2(9Z,12Z)/20:4(5Z,8Z,11Z,14Z)) (PMID 22576368); TG(20:3n6/18:2(9Z,12Z)/22:2(13Z,16Z)) (PMID 22576368); TG(20:3n6/18:2(9Z,12Z)/22:4(7Z,10Z,13Z,16Z)) (PMID 22576368); TG(20:3n6/18:2(9Z,12Z)/22:5(4Z,7Z,10Z,13Z,16Z)) (PMID 22576368); TG(20:3n6/18:2(9Z,12Z)/18:3(9Z,12Z,15Z)) (PMID 22576368); TG(20:3n6/18:2(9Z,12Z)/18:4(6Z,9Z,12Z,15Z)) (PMID 22576368); TG(20:3n6/18:2(9Z,12Z)/20:4(8Z,11Z,14Z,17Z)) (PMID 22576368); TG(20:3n6/18:2(9Z,12Z)/20:5(5Z,8Z,11Z,14Z,17Z)) (PMID 22576368); TG(20:3n6/18:2(9Z,12Z)/22:5(7Z,10Z,13Z,16Z,19Z)) (PMID 22576368); TG(20:3n6/18:2(9Z,12Z)/22:6(4Z,7Z,10Z,13Z,16Z,19Z)) (PMID 22576368); TG(20:3n6/18:2(9Z,12Z)/O-18:0) (PMID 22576368); TG(20:3n6/18:3(6Z,9Z,12Z)/20:3n6) (PMID 22576368); TG(20:3n6/18:3(6Z,9Z,12Z)/20:4(5Z,8Z,11Z,14Z)) (PMID 22576368); TG(20:3n6/18:3(6Z,9Z,12Z)/22:2(13Z,16Z)) (PMID 22576368); TG(20:3n6/18:3(6Z,9Z,12Z)/22:4(7Z,10Z,13Z,16Z)) (PMID 22576368); TG(20:3n6/18:3(6Z,9Z,12Z)/22:5(4Z,7Z,10Z,13Z,16Z)) (PMID 22576368); TG(20:3n6/18:3(6Z,9Z,12Z)/18:3(9Z,12Z,15Z)) (PMID 22576368); TG(20:3n6/18:3(6Z,9Z,12Z)/18:4(6Z,9Z,12Z,15Z)) (PMID 22576368); TG(20:3n6/18:3(6Z,9Z,12Z)/20:4(8Z,11Z,14Z,17Z)) (PMID 22576368); TG(20:3n6/18:3(6Z,9Z,12Z)/20:5(5Z,8Z,11Z,14Z,17Z)) (PMID 22576368); TG(20:3n6/18:3(6Z,9Z,12Z)/22:5(7Z,10Z,13Z,16Z,19Z)) (PMID 22576368); TG(20:3n6/18:3(6Z,9Z,12Z)/22:6(4Z,7Z,10Z,13Z,16Z,19Z)) (PMID 22576368); TG(20:3n6/18:3(6Z,9Z,12Z)/O-18:0) (PMID 22576368); TG(20:3n6/20:2n6/20:3n6) (PMID 22576368); TG(20:3n6/20:2n6/20:4(5Z,8Z,11Z,14Z)) (PMID 22576368); TG(20:3n6/20:2n6/22:2(13Z,16Z)) (PMID 22576368); TG(20:3n6/20:2n6/22:4(7Z,10Z,13Z,16Z)) (PMID 22576368); TG(20:3n6/20:2n6/22:5(4Z,7Z,10Z,13Z,16Z)) (PMID 22576368); TG(20:3n6/20:2n6/18:3(9Z,12Z,15Z)) (PMID 22576368); TG(20:3n6/20:2n6/18:4(6Z,9Z,12Z,15Z)) (PMID 22576368); TG(20:3n6/20:2n6/20:4(8Z,11Z,14Z,17Z)) (PMID 22576368); TG(20:3n6/20:2n6/20:5(5Z,8Z,11Z,14Z,17Z)) (PMID 22576368); TG(20:3n6/20:2n6/22:5(7Z,10Z,13Z,16Z,19Z)) (PMID 22576368); TG(20:3n6/20:2n6/22:6(4Z,7Z,10Z,13Z,16Z,19Z)) (PMID 22576368); TG(20:3n6/20:2n6/O-18:0) (PMID 22576368); TG(20:3n6/20:3n6/20:3n6) (PMID 22576368); TG(20:3n6/20:3n6/20:4(5Z,8Z,11Z,14Z)) (PMID 22576368); TG(20:3n6/20:3n6/22:2(13Z,16Z)) (PMID 22576368); TG(20:3n6/20:3n6/22:4(7Z,10Z,13Z,16Z)) (PMID 22576368); TG(20:3n6/20:3n6/22:5(4Z,7Z,10Z,13Z,16Z)) (PMID 22576368); TG(20:3n6/20:3n6/18:3(9Z,12Z,15Z)) (PMID 22576368); TG(20:3n6/20:3n6/18:4(6Z,9Z,12Z,15Z)) (PMID 22576368); TG(20:3n6/20:3n6/20:4(8Z,11Z,14Z,17Z)) (PMID 22576368); TG(20:3n6/20:3n6/20:5(5Z,8Z,11Z,14Z,17Z)) (PMID 22576368); TG(20:3n6/20:3n6/22:5(7Z,10Z,13Z,16Z,19Z)) (PMID 22576368); TG(20:3n6/20:3n6/22:6(4Z,7Z,10Z,13Z,16Z,19Z)) (PMID 22576368); TG(20:3n6/20:3n6/O-18:0) (PMID 22576368); TG(20:3n6/20:4(5Z,8Z,11Z,14Z)/20:3n6) (PMID 22576368); TG(20:3n6/20:4(5Z,8Z,11Z,14Z)/20:4(5Z,8Z,11Z,14Z)) (PMID 22576368); TG(20:3n6/20:4(5Z,8Z,11Z,14Z)/22:2(13Z,16Z)) (PMID 22576368); TG(20:3n6/20:4(5Z,8Z,11Z,14Z)/22:4(7Z,10Z,13Z,16Z)) (PMID 22576368); TG(20:3n6/20:4(5Z,8Z,11Z,14Z)/22:5(4Z,7Z,10Z,13Z,16Z)) (PMID 22576368); TG(20:3n6/20:4(5Z,8Z,11Z,14Z)/18:3(9Z,12Z,15Z)) (PMID 22576368); TG(20:3n6/20:4(5Z,8Z,11Z,14Z)/18:4(6Z,9Z,12Z,15Z)) (PMID 22576368); TG(20:3n6/20:4(5Z,8Z,11Z,14Z)/20:4(8Z,11Z,14Z,17Z)) (PMID 22576368); TG(20:3n6/20:4(5Z,8Z,11Z,14Z)/20:5(5Z,8Z,11Z,14Z,17Z)) (PMID 22576368); TG(20:3n6/20:4(5Z,8Z,11Z,14Z)/22:5(7Z,10Z,13Z,16Z,19Z)) (PMID 22576368); TG(20:3n6/20:4(5Z,8Z,11Z,14Z)/22:6(4Z,7Z,10Z,13Z,16Z,19Z)) (PMID 22576368); TG(20:3n6/20:4(5Z,8Z,11Z,14Z)/O-18:0) (PMID 22576368); TG(20:3n6/22:2(13Z,16Z)/20:3n6) (PMID 22576368); TG(20:3n6/22:2(13Z,16Z)/20:4(5Z,8Z,11Z,14Z)) (PMID 22576368); TG(20:3n6/22:2(13Z,16Z)/22:2(13Z,16Z)) (PMID 22576368); TG(20:3n6/22:2(13Z,16Z)/22:4(7Z,10Z,13Z,16Z)) (PMID 22576368); TG(20:3n6/22:2(13Z,16Z)/22:5(4Z,7Z,10Z,13Z,16Z)) (PMID 22576368)